Path2Models BMID000000141196: Porphyrin and chlorophyll metabolism
Organism: Frankia sp. (strain CcI3)
57 reactions and 66 genes.
The model assigns no subsystems; reactions are grouped by the KEGG pathway of their KEGG reaction, so a group may be only a fragment of its pathway. Arrows are two-way because the pipeline did not curate directions.

- H2O + heme b + Farnesyl diphosphate ⇌ diphosphate(3-) + ferroheme o in the intracellular. protoheme IX farnesyltransferase (EC 2.5.1.-), encoded by Francci3_1649 or MetaCyc_GI1F_1681_MONOMER. KEGG R07411.
- ferroheme o ⇌ heme a in the intracellular. R07412, encoded by Francci3_1653. KEGG R07412.
- ATP + L-glutamate + tRNA(Glu) ⇌ diphosphate(3-) + AMP + L-glutamyl-tRNA(Glu) in the intracellular. L-glutamate:tRNA(Glu) ligase (AMP-forming) (EC 6.1.1.17, 6.1.1.24), encoded by Francci3_3219 or MetaCyc_GI1F_3260_MONOMER. KEGG R05578.
- H(+) + NADPH + L-glutamyl-tRNA(Glu) ⇌ (S)-4-amino-5-oxopentanoic acid zwitterion + NADP(+) + tRNA(Glu) in the intracellular. L-glutamate-semialdehyde: NADP+ oxidoreductase(L-glutamyl-tRNA(Glu)-forming) (EC 1.2.1.70), encoded by Francci3_0485 or MetaCyc_GI1F_498_MONOMER. KEGG R04109.
- 5-aminolevulinate ⇌ (S)-4-amino-5-oxopentanoic acid zwitterion in the intracellular. (S)-4-Amino-5-oxopentanoate 4,5-aminomutase (EC 5.4.3.8), encoded by Francci3_0507 or Francci3_3778 or MetaCyc_GI1F_520_MONOMER or MetaCyc_GI1F_3828_MONOMER. KEGG R02272.
- 2 H2O + NADP(+) + divinyl protochlorophyllide a ⇌ H(+) + dioxygen + NADPH + 131-oxo-magnesium-protoporphyrin IX 13-monomethyl ester in the intracellular. magnesium-protoporphyrin-IX 13-monomethyl ester,NADPH:oxygen oxidoreductase (hydroxylating) (EC 1.14.13.81), encoded by Francci3_1863 or Francci3_2496. KEGG R06267.
- 2 H2O + NADP(+) + 131-oxo-magnesium-protoporphyrin IX 13-monomethyl ester ⇌ H(+) + dioxygen + NADPH + 131-hydroxy-magnesium-protoporphyrin IX 13-monomethyl ester in the intracellular. magnesium-protoporphyrin-IX 13-monomethyl ester,NADPH:oxygen oxidoreductase (hydroxylating) (EC 1.14.13.81), encoded by Francci3_1863 or Francci3_2496. KEGG R06266.
- H2O + NADP(+) + 131-hydroxy-magnesium-protoporphyrin IX 13-monomethyl ester ⇌ H(+) + dioxygen + NADPH + magnesium-protoporphyrin IX 13-monomethyl ester in the intracellular. magnesium-protoporphyrin-IX 13-monomethyl ester,NADPH:oxygen oxidoreductase (hydroxylating) (EC 1.14.13.81), encoded by Francci3_1863 or Francci3_2496. KEGG R06265.
- H2O + an oxidized electron acceptor + magnesium-protoporphyrin IX 13-monomethyl ester ⇌ AH2 + 131-hydroxy-magnesium-protoporphyrin IX 13-monomethyl ester in the intracellular. R06268, encoded by Francci3_1863 or Francci3_2496. KEGG R06268.
- AH2 + 131-oxo-magnesium-protoporphyrin IX 13-monomethyl ester ⇌ an oxidized electron acceptor + 131-hydroxy-magnesium-protoporphyrin IX 13-monomethyl ester in the intracellular. R06269, encoded by Francci3_1863 or Francci3_2496. KEGG R06269.
- AH2 + divinyl protochlorophyllide a ⇌ an oxidized electron acceptor + 131-oxo-magnesium-protoporphyrin IX 13-monomethyl ester in the intracellular. R06270, encoded by Francci3_1863 or Francci3_2496. KEGG R06270.
- S-adenosyl-L-homocysteine + magnesium-protoporphyrin IX 13-monomethyl ester ⇌ S-adenosyl-L-methionine + Mg-protoporphyrin in the intracellular. S-adenosyl-L-methionine:magnesium-protoporphyrin-IX O-methyltransferase (EC 2.1.1.11), no gene assigned. KEGG R04237.
- 2 CO(2) + 2 5'-deoxyadenosine + protoporphyrinogen(2-) + 2 L-methionine zwitterion ⇌ 2 S-adenosyl-L-methionine + coproporphyrinogen III(4-) in the intracellular. coproporphyrinogen-III:S-adenosyl-L-methionine oxidoreductase(decarboxylating) (EC 1.3.99.22), encoded by Francci3_1263 or MetaCyc_GI1F_1288_MONOMER. KEGG R06895.
- H(+) + 2 S-adenosyl-L-homocysteine + dihydrosirohydrochlorin ⇌ 2 S-adenosyl-L-methionine + uroporphyrinogen III(8-) in the intracellular. S-adenosyl-L-methionine:uroporphyrin-III C-methyltransferase (EC 2.1.1.107), encoded by Francci3_0487 or Francci3_0528 or Francci3_0796. KEGG R03194.
- H(+) + S-adenosyl-L-homocysteine + cobalt-factor III ⇌ S-adenosyl-L-methionine + cobalt-sirohydrochlorin in the intracellular. S-adenosyl-L-methionine:cobalt-factor-II C20-methyltransferase (EC 2.1.1.151), encoded by Francci3_1521. KEGG R05808.
- S-adenosyl-L-homocysteine + cobalt-precorrin 4 ⇌ S-adenosyl-L-methionine + cobalt-precorrin 3 in the intracellular. R05809 (EC 2.1.1.131), encoded by Francci3_1521. KEGG R05809.
- H(+) + S-adenosyl-L-homocysteine + cobalt-precorrin 5 ⇌ S-adenosyl-L-methionine + cobalt-precorrin 4 in the intracellular. cobalt-precorrin-4 methyltransferase (EC 2.1.1.133), encoded by Francci3_1523. KEGG R05810.
- H(+) + precorrin-3A(7-) + S-adenosyl-L-homocysteine ⇌ S-adenosyl-L-methionine + dihydrosirohydrochlorin in the intracellular. S-adenosyl-L-methionine:precorrin-4 C20-methyltransferase (EC 2.1.1.130), encoded by Francci3_1521. KEGG R03948.
- 2 H(+) + precorrin-4(8-) + S-adenosyl-L-homocysteine ⇌ precorrin-3B(7-) + S-adenosyl-L-methionine in the intracellular. S-adenosyl-L-methionine:precorrin-3B C17-methyltransferase (EC 2.1.1.131), encoded by Francci3_1521. KEGG R05180.
- H(+) + precorrin-5(8-) + S-adenosyl-L-homocysteine ⇌ precorrin-4(8-) + S-adenosyl-L-methionine in the intracellular. S-adenosyl-L-methionine:precorrin-4 C11 methyltransferase (EC 2.1.1.133), encoded by Francci3_1523 or MetaCyc_GI1F_1554_MONOMER. KEGG R05181.
- 2 H(+) + precorrin-6A + S-adenosyl-L-homocysteine + acetate ⇌ precorrin-5(8-) + S-adenosyl-L-methionine + H2O in the intracellular. R05219 (EC 2.1.1.152), encoded by Francci3_2657. KEGG R05219.
- 2 H(+) + CO(2) + precorrin-8X(7-) + 2 S-adenosyl-L-homocysteine ⇌ 2 S-adenosyl-L-methionine + precorrin-6B in the intracellular. S-Adenosyl-L-methionine:1-precorrin-6Y C5,15-methyltransferase (C-12-decarboxylating) (EC 2.1.1.132), encoded by Francci3_2980 or MetaCyc_GI1F_3014_MONOMER. KEGG R05149.
- H(+) + H(+) + precorrin-6A + NADPH ⇌ NADP(+) + precorrin-6B in the intracellular. precorrin-6Y:NADP+ oxidoreductase (EC 1.3.1.54), encoded by Francci3_1522. KEGG R05150.
- H(+) + cobalt-precorrin-6A + NADPH ⇌ NADP(+) + cobalt-dihydro-precorrin 6 in the intracellular. R05812 (EC 1.3.1.54), encoded by Francci3_1522. KEGG R05812.
- H(+) + NADPH + monovinyl protochlorophyllide a ⇌ NADP(+) + chlorophyllide a in the intracellular. Chlorophyllide-a:NADP+ 7,8-oxidoreductase (EC 1.3.1.33), no gene assigned. KEGG R03845.
- reduced ferredoxin + 2 ATP + chlorophyllide a ⇌ oxidized ferredoxin + 2 ADP + 2 phosphate + monovinyl protochlorophyllide a in the intracellular. ATP-dependent ferredoxin:protochlorophyllide-a 7,8-oxidoreductase (EC 1.3.7.7), no gene assigned. KEGG R06282.
- H(+) + NADPH + divinyl protochlorophyllide a ⇌ NADP(+) + monovinyl protochlorophyllide a in the intracellular. chlorophyllide-a:NADP+ oxidoreductase (EC 1.3.1.33, 1.3.1.75), no gene assigned. KEGG R06896.
- H(+) + NADH(2-) + precorrin-3A(7-) + dioxygen ⇌ precorrin-3B(7-) + H2O + NAD(+) in the intracellular. precorrin-3A,NADH:oxygen oxidoreductase (20-hydroxylating) (EC 1.14.13.83), encoded by Francci3_1519. KEGG R05217.
- 4 H(+) + uroporphyrinogen III(8-) ⇌ 4 CO(2) + coproporphyrinogen III(4-) in the intracellular. Uroporphyrinogen-III carboxy-lyase (EC 4.1.1.37), encoded by Francci3_1334 or MetaCyc_GI1F_1359_MONOMER. KEGG R03197.
- 4 H(+) + uroporphyrinogen I ⇌ 4 CO(2) + coproporphyrinogen I in the intracellular. Uroporphyrinogen I carboxy-lyase (EC 4.1.1.37), encoded by Francci3_1334 or MetaCyc_GI1F_1359_MONOMER. KEGG R04972.
- 2 H(+) + dioxygen + coproporphyrinogen III(4-) ⇌ 2 CO(2) + 2 H2O + protoporphyrinogen(2-) in the intracellular. Coproporphyrinogen:oxygen oxidoreductase(decarboxylating) (EC 1.3.3.3), encoded by Francci3_1263. KEGG R03220.
- 3 hydrogen peroxide + Protoporphyrin ⇌ protoporphyrinogen(2-) + 3 dioxygen in the intracellular. protoporphyrinogen-IX:oxygen oxidoreductase (EC 1.3.3.4), encoded by Francci3_1335 or MetaCyc_GI1F_1360_MONOMER. KEGG R03222.
- Protoporphyrin + 3 Menaquinol ⇌ protoporphyrinogen(2-) + 3 Menaquinone in the intracellular. protoporphyrinogen IX:menaquinone oxidoreductase (EC 1.3.5.3), encoded by Francci3_1335. KEGG R09489.
- H2O + uroporphyrinogen III(8-) ⇌ preuroporphyrinogen(8-) in the intracellular. Hydroxymethylbilane hydro-lyase(cyclizing) (EC 4.2.1.75), encoded by Francci3_0487 or Francci3_0528 or Francci3_0793. KEGG R03165.
- H2O + 4 porphobilinogen(1-) ⇌ 4 NH4(+) + preuroporphyrinogen(8-) in the intracellular. porphobilinogen:(4-[2-carboxyethyl]-3-[carboxymethyl]pyrrol-2-yl)methyltransferase (hydrolysing) (EC 2.5.1.61, 4.2.1.24, 4.3.1.8), encoded by Francci3_0486. KEGG R00084.
- H2O + ATP + Mg(2+) + Protoporphyrin ⇌ 3 H(+) + ADP + phosphate + Mg-protoporphyrin in the intracellular. Magnesium-protoporphyrin IX chelatase (EC 6.6.1.1), encoded by Francci3_2299 or Francci3_3905 or MetaCyc_GI1F_3956_MONOMER or MetaCyc_GI1F_2332_MONOMER. KEGG R03877.
- H(+) + GTP + adenosylcobinamide phosphate(1-) ⇌ diphosphate(3-) + adenosylcobinamide-GDP in the intracellular. R05222 (EC 2.7.7.62), encoded by Francci3_3129 or MetaCyc_GI1F_3166_MONOMER. KEGG R05222.
- H(+) + GMP(3-) + adenosylcobalamin ⇌ adenosylcobinamide-GDP + alpha-ribazole in the intracellular. R05223 (EC 2.7.8.26), encoded by Francci3_3131 or MetaCyc_GI1F_3168_MONOMER. KEGG R05223.
- alpha-ribazole + phosphate ⇌ alpha-ribazole 5'-phosphate(2-) + H2O in the intracellular. R04594 (EC 3.1.3.73), no gene assigned. KEGG R04594.
- H(+) + alpha-ribazole 5'-phosphate(2-) + nicotinate ⇌ 5,6-dimethylbenzimidazole + nicotinate beta-D-ribonucleotide in the intracellular. Nicotinate-nucleotide:dimethylbenzimidazole phospho-D-ribosyltransferase (EC 2.4.2.21), encoded by Francci3_3130 or MetaCyc_GI1F_3167_MONOMER. KEGG R04148.
- 2 H(+) + heme b ⇌ Fe(2+) + Protoporphyrin in the intracellular. protoheme ferro-lyase (protoporphyrin-forming) (EC 4.99.1.1), encoded by Francci3_1902 or MetaCyc_GI1F_1934_MONOMER. KEGG R00310.
- H(+) + 2 H2O + porphobilinogen(1-) ⇌ 2 5-aminolevulinate in the intracellular. 5-aminolevulinate hydro-lyase (adding 5-aminolevulinate and cyclizing; porphobilinogen-forming) (EC 4.2.1.24), encoded by Francci3_0488 or MetaCyc_GI1F_501_MONOMER. KEGG R00036.
- H(+) + precorrin-8X(7-) ⇌ hydrogenobyrinate in the intracellular. Precorrin 8X 11,12-methylmutase (EC 5.4.1.2), encoded by Francci3_1520 or MetaCyc_GI1F_1551_MONOMER. KEGG R05177.
- 2 H2O + 2 ATP + 2 L-glutamine zwitterion + hydrogenobyrinate ⇌ 2 H(+) + 2 ADP + 2 L-glutamate + 2 phosphate + hydrogenobyrinate a,c-diamide in the intracellular. R05224 (EC 6.3.5.9), encoded by Francci3_2297 or MetaCyc_GI1F_1480_MONOMER or MetaCyc_GI1F_2060_MONOMER or MetaCyc_GI1F_2214_MONOMER or MetaCyc_GI1F_2782_MONOMER or MetaCyc_GI1F_3861_MONOMER or MetaCyc_GI1F_4577_MONOMER or MetaCyc_GI1F_2330_MONOMER. KEGG R05224.
- 2 H(+) + 2 ADP + 2 L-glutamate + 2 phosphate + cob(II)yrinic acid a,c diamide(4-) ⇌ cob(II)yrinate(6-) + 2 H2O + 2 ATP + 2 L-glutamine zwitterion in the intracellular. cobyrinate:L-glutamine amido-ligase (ADP-forming) (EC 6.3.5.11), encoded by Francci3_2297. KEGG R05815.
- cob(II)yrinate(6-) ⇌ cobalt-precorrin-8X in the intracellular. R05814 (EC 5.4.1.2), encoded by Francci3_1520. KEGG R05814.
- 4 H(+) + 4 ADP + adenosylcobyrate + 4 L-glutamate + 4 phosphate ⇌ adenosylcob(III)yrinate a,c-diamide + 4 H2O + 4 ATP + 4 L-glutamine zwitterion in the intracellular. R05225 (EC 6.3.5.10), encoded by Francci3_2603 or MetaCyc_GI1F_2637_MONOMER. KEGG R05225.
- H(+) + ATP + Cob(I)yrinate a,c diamide ⇌ adenosylcob(III)yrinate a,c-diamide + triphosphate(4-) in the intracellular. ATP:cob(I)yrinic acid-a,c-diamide Cobeta-adenosyltransferase (EC 2.5.1.17), encoded by Francci3_2298. KEGG R05220.
- H(+) + cob(I)inamide + ATP ⇌ triphosphate(4-) + adenosylcobinamide in the intracellular. ATP:cobinamide Cobeta-adenosyltransferase (EC 2.5.1.17), encoded by Francci3_2298 or MetaCyc_GI1F_3752_MONOMER or MetaCyc_GI1F_2331_MONOMER. KEGG R07268.
- H(+) + ADP + adenosylcobinamide phosphate(1-) ⇌ ATP + adenosylcobinamide in the intracellular. R05221 (EC 2.7.1.156), encoded by Francci3_3129 or MetaCyc_GI1F_3166_MONOMER. KEGG R05221.
- H(+) + GTP + adenosylcobinamide ⇌ H(+) + GDP(2-) + adenosylcobinamide phosphate(1-) in the intracellular. R06558 (EC 2.7.1.156), encoded by Francci3_3129. KEGG R06558.
- H(+) + ADP + adenosylcobinamide phosphate(1-) + phosphate ⇌ (R)-1-ammoniopropan-2-yl phosphate(1-) + ATP + adenosylcobyrate in the intracellular. adenosylcobyric acid:(R)-1-aminopropan-2-yl phosphate ligase (EC 6.3.1.10), encoded by Francci3_2604 or MetaCyc_GI1F_2638_MONOMER. KEGG R06529.
- H(+) + adenosylcobinamide + ADP + phosphate ⇌ (2R)-2-hydroxypropylammonium + ATP + adenosylcobyrate in the intracellular. adenosylcobyric acid:(R)-1-aminopropan-2-ol ligase (ADP-forming) (EC 6.3.1.10), encoded by Francci3_2604. KEGG R07302.
- H2O + adenosylcobinamide ⇌ (2R)-2-hydroxypropylammonium + adenosylcobyrate in the intracellular. adenosylcobinamide amidohydrolase (EC 3.5.1.90), encoded by Francci3_2604. KEGG R05226.
- H(+) + ATP + cob(I)alamin ⇌ triphosphate(4-) + adenosylcobalamin in the intracellular. ATP:cob(I)alamin Co-beta-adenosyltransferase (EC 2.5.1.17), encoded by MetaCyc_GI1F_3752_MONOMER or MetaCyc_GI1F_2331_MONOMER. KEGG R01492.
- H2O + ATP + Co(2+) + hydrogenobyrinate a,c-diamide ⇌ 3 H(+) + ADP + phosphate + cob(II)yrinic acid a,c diamide(4-) in the intracellular. hydrogenobyrinic-acid-a,c-diamide:cobalt cobalt-ligase (ADP-forming) (EC 6.6.1.2), encoded by Francci3_1518 or MetaCyc_GI1F_1549_MONOMER. KEGG R05227.
- H(+) + acetaldehyde + Cobalt-precorrin 5B ⇌ 2 H(+) + H2O + cobalt-precorrin 5 in the intracellular. cobalt-precorrin 5A acylhydrolase (EC 3.7.1.12), encoded by Francci3_2296. KEGG R07772.

Genes: Francci3_1263, MetaCyc_GI1F_1288_MONOMER, Francci3_1863, Francci3_2496, Francci3_1649, MetaCyc_GI1F_1681_MONOMER, Francci3_1902, MetaCyc_GI1F_1934_MONOMER, Francci3_2299, Francci3_3905, MetaCyc_GI1F_3956_MONOMER, MetaCyc_GI1F_2332_MONOMER, Francci3_1335, MetaCyc_GI1F_1360_MONOMER, Francci3_1334, MetaCyc_GI1F_1359_MONOMER, Francci3_0487, Francci3_0528, Francci3_0793, Francci3_0796, Francci3_0486, Francci3_0488, MetaCyc_GI1F_501_MONOMER, Francci3_0507, Francci3_3778, MetaCyc_GI1F_520_MONOMER, MetaCyc_GI1F_3828_MONOMER, Francci3_0485, MetaCyc_GI1F_498_MONOMER, Francci3_3219, MetaCyc_GI1F_3260_MONOMER, Francci3_1521, Francci3_1523, Francci3_1522, Francci3_1519, MetaCyc_GI1F_1554_MONOMER, Francci3_2657, Francci3_1520, MetaCyc_GI1F_1551_MONOMER, Francci3_2297, MetaCyc_GI1F_1480_MONOMER, MetaCyc_GI1F_2060_MONOMER, MetaCyc_GI1F_2214_MONOMER, MetaCyc_GI1F_2782_MONOMER, MetaCyc_GI1F_3861_MONOMER, MetaCyc_GI1F_4577_MONOMER, MetaCyc_GI1F_2330_MONOMER, Francci3_1518, MetaCyc_GI1F_1549_MONOMER, Francci3_2298, Francci3_2603, MetaCyc_GI1F_2637_MONOMER, MetaCyc_GI1F_3752_MONOMER, MetaCyc_GI1F_2331_MONOMER, Francci3_3129, MetaCyc_GI1F_3166_MONOMER, Francci3_3131, MetaCyc_GI1F_3168_MONOMER, Francci3_3130, MetaCyc_GI1F_3167_MONOMER, Francci3_1653, Francci3_2604, MetaCyc_GI1F_2638_MONOMER, Francci3_2980, MetaCyc_GI1F_3014_MONOMER, Francci3_2296